Pathway: Selenocompound metabolism - Salmonella enterica subsp. enterica serovar Typhi CT18
KEGG pathway sty00450
Organism: Salmonella enterica subsp. enterica serovar Typhi CT18 (Prokaryotes > Bacteria > Enterobacteria > Salmonella)
Genes are placed on KEGG's reference pathway by orthology. The organism may not use every step.
Class: Metabolism > Metabolism of other amino acids

Reactions:
* L-Selenocysteine => L-Alanine + Hydrogen selenide. L-Selenocysteine + Reduced acceptor <=> Hydrogen selenide + L-Alanine + Acceptor (R03599, EC 4.4.1.16). Catalysed by cysteine desulfurase / selenocysteine lyase: STY1750.
* Hydrogen selenide => Selenophosphoric acid. ATP + Hydrogen selenide + H2O <=> AMP + Selenophosphoric acid + Orthophosphate (R03595, EC 2.7.9.3). Catalysed by selenide, water dikinase: selD (STY1817).
* L-Seryl-tRNA(Sec) + Selenophosphoric acid => L-Selenocysteinyl-tRNA(Sec). L-Seryl-tRNA(Sec) + Selenophosphoric acid <=> L-Selenocysteinyl-tRNA(Sec) + Orthophosphate (R08219, EC 2.9.1.1). Catalysed by L-seryl-tRNA(Ser) seleniumtransferase: selA (STY4113), STY4785.
* Selenate => Adenylyl selenate. ATP + Selenate <=> Diphosphate + Adenylyl selenate (R04929, EC 2.7.7.4). Catalysed by sulfate adenylyltransferase subunit 1: cysN (STY3059); sulfate adenylyltransferase subunit 2: cysD (STY3060).
* L-Selenocysteine => L-Selenocystathionine. O-Phosphorylhomoserine + L-Selenocysteine <=> L-Selenocystathionine + Orthophosphate (R04944, EC 2.5.1.48). Catalysed by cystathionine gamma-synthase: metB (STY3769).
* L-Selenocystathionine => Selenohomocysteine. L-Selenocystathionine + H2O <=> Selenohomocysteine + Ammonia + Pyruvate (R04941, EC 4.4.1.13). Catalysed by cysteine-S-conjugate beta-lyase: metC (STY3333); cysteine-S-conjugate beta-lyase: STY1507.
* Selenohomocysteine => L-Selenomethionine. Selenohomocysteine + 5-Methyltetrahydropteroyltri-L-glutamate <=> L-Selenomethionine + Tetrahydropteroyltri-L-glutamate (R09365, EC 2.1.1.13, 2.1.1.14). Catalysed by 5-methyltetrahydrofolate--homocysteine methyltransferase: metH (STY4405); 5-methyltetrahydropteroyltriglutamate--homocysteine methyltransferase: metE (STY3594).
* L-Selenomethionine => Selenomethionyl-tRNA(Met). ATP + L-Selenomethionine + tRNA(Met) <=> AMP + Diphosphate + Selenomethionyl-tRNA(Met) (R04773, EC 6.1.1.10). Catalysed by methionyl-tRNA synthetase: metG (STY2384).
* L-Selenocysteine => L-Selenocystathionine. O-Succinyl-L-homoserine + L-Selenocysteine <=> L-Selenocystathionine + Succinate (R04946, EC 2.5.1.48). Catalysed by cystathionine gamma-synthase: metB.
* Selenate => Selenite. Selenite + H2O + Ferricytochrome c <=> Selenate + Ferrocytochrome c (R07229, EC 1.97.1.9). Catalysed by Tat-targeted selenate reductase subunit YnfE: dmsA1 (STY1565); Tat-targeted selenate reductase subunit YnfF: dmsA2 (STY1566).
* Selenite => Hydrogen selenide. Hydrogen selenide + 3 NADP+ + 3 H2O <=> Selenite + 3 NADPH + 5 H+ (R03596, EC 1.8.1.9). Catalysed by thioredoxin reductase (NADPH): trxB (STY0956).
* Methylselenic acid => Methaneselenol. 2 NADPH + 2 H+ + Methylselenic acid <=> 2 NADP+ + 2 H2O + Methaneselenol (R09372, EC 1.8.1.9). Catalysed by thioredoxin reductase (NADPH): trxB.
